A KEGG organism pathway
Organism: Amycolatopsis sp. AA4 (Prokaryotes > Bacteria > Actinomycetota > Amycolatopsis)
The steps and any description are KEGG's general ones. This genome's genes are matched to them by orthology.

Genes
CU254_27865: alpha-sialidase [K01186; EC 3.2.1.18]
CU254_13445: laminin G [K01186; EC 3.2.1.18]
CU254_21170: beta-galactosidase [K01190; EC 3.2.1.23]
CU254_33975: beta-N-acetylhexosaminidase [K12373; EC 3.2.1.52]
CU254_22595: beta-N-acetylhexosaminidase [K12373; EC 3.2.1.52]
CU254_16685: alpha-L-fucosidase [K01206; EC 3.2.1.51]
CU254_22990: alpha-L-fucosidase [K01206; EC 3.2.1.51]
CU254_16485: alpha-L-fucosidase [K01206; EC 3.2.1.51]

This pathway is Other glycan degradation - Amycolatopsis sp. AA4.
KEGG pathway amyc00511
Class: Metabolism > Glycan biosynthesis and metabolism
